GCA_014931415.1 (dienerlab/2026_strain_course): L-valine degradation I
Organism: an organism or community that the file does not name
6 reactions and 3 genes.

1. L-Leucine:2-oxoglutarate aminotransferase (rxn00806_c0), EC 2.6.1.42
   2-Oxoglutarate + L-Leucine <-> L-Glutamate + 4MOP  (cytosol)
   Genes: CP063121_1_1426 or CP063121_1_1680

2. L-Valine:2-oxoglutarate aminotransferase (rxn00903_c0), EC 2.6.1.42
   2-Oxoglutarate + L-Valine <-> L-Glutamate + 3-Methyl-2-oxobutanoate  (cytosol)
   Genes: CP063121_1_1426 or CP063121_1_1680

3. L-Isoleucine:2-oxoglutarate aminotransferase (rxn01575_c0), EC 2.6.1.42
   2-Oxoglutarate + L-Isoleucine <-> L-Glutamate + 3MOP  (cytosol)
   Genes: CP063121_1_1426 or CP063121_1_1680

4. (S)-3-methyl-2-oxopentanoate:NAD+ 2-oxidoreductase (CoA-methylbutanoylating) (rxn02269_c0), EC 1.2.1.25
   NAD + CoA + 3MOP -> CO2 + NADH + 2-Methylbutyryl-CoA  (cytosol)
   Genes: CP063121_1_1546

5. 3-methyl-2-oxobutanoate:NAD+ oxidoreductase (CoA-mehtylpropanoylating) (rxn00899_c0), EC 1.2.1.25
   NAD + CoA + 3-Methyl-2-oxobutanoate -> CO2 + NADH + Isobutyryl-CoA  (cytosol)
   Genes: CP063121_1_1546

6. 4-methyl-2-oxopentanoate:NAD+ oxidoreductase (CoA-mehtylpropanoylating) (rxn01207_c0), EC 1.2.1.25
   NAD + CoA + 4MOP -> CO2 + NADH + Isovaleryl-CoA  (cytosol)
   Genes: CP063121_1_1546